N-Glycan biosynthesis in Chlorobium phaeobacteroides (strain BS1)
Subsystem of Path2Models BMID000000141762, a genome-scale metabolic model of Chlorobium phaeobacteroides (strain BS1). It holds 1 reaction and 1 gene.
The model assigns no subsystems; reactions are grouped by the KEGG pathway of their KEGG reaction, so a group may be only a fragment of its pathway. Arrows are two-way because the pipeline did not curate directions.

- H(+) + GDP-alpha-D-mannose + Dolichyl phosphate ⇌ Dolichyl phosphate D-mannose + GDP(2-) in the intracellular. GDPmannose:dolichyl-phosphate O-beta-D-mannosyltransferase (EC 2.4.1.83), encoded by Cphamn1_0307. KEGG R01009.